Transport, Outer Membrane in an organism or community that the file does not name
Subsystem of SRR9206068.asm1 (Gibbons-Lab/2021_microbiome_course_data), a genome-scale metabolic model of an organism or community that the file does not name. It holds 25 reactions and 10 genes.
The model file names no subsystems; reactions are grouped by the subsystem or pathway that their identifiers have in BiGG, VMH, KEGG or MetaCyc, so a group may be only a fragment of its pathway.

- 1,4-alpha-D-glucan [extracellular space] -> 1,4-alpha-D-glucan [periplasm]. 1,4-alpha-D-glucan transport via diffusion (extracellular to periplasm) irreversible (EC 2.4.1.161), no gene assigned. MetaNetX MNXR94694.
- 2,5-diketo-D-gluconate [extracellular space] <-> 2,5-diketo-D-gluconate [periplasm]. 2 5 diketo D gluconate transport via diffusion  extracellular to periplasm, no gene assigned.
- Ampicillin [extracellular space] <-> Ampicillin [periplasm]. Ampicilin transport  extracellular, no gene assigned.
- L-Carnosine [extracellular space] <-> L-Carnosine [periplasm]. L Carnosine transport via diffusion  extracellular to periplasm, no gene assigned.
- Chloramphenicol [periplasm] + H+ [periplasm] -> Chloramphenicol [extracellular space] + H+ [cytosol]. Chloramphenicol transport via TolC system, encoded by k141_50_62 or (k141_15_185 and k141_56_182) or (k141_15_184 and k141_15_185 and k141_40_97). MetaNetX MNXR96809.
- Carbon monoxide [extracellular space] <-> Carbon monoxide [periplasm]. Co transport via diffusion (extracellular to periplasm), spontaneous (no gene). MetaNetX MNXR96863.
- Doxorubicin [periplasm] + H+ [periplasm] -> Doxorubicin [extracellular space] + H+ [cytosol]. Doxorubicin transport via TolC system, encoded by k141_15_185 and k141_56_182. MetaNetX MNXR97761.
- Fe(III)dicitrate [extracellular space] + H+ [periplasm] -> Fe(III)dicitrate [periplasm] + H+ [cytosol]. Ferric-dicitrate transport via ton system (extracellular), encoded by k141_43_213. MetaNetX MNXR99509.
- Fe-enterobactin [extracellular space] + H+ [periplasm] -> Fe-enterobactin [periplasm] + H+ [cytosol]. Fe-enterobactin transport via ton system (extracellular), encoded by k141_40_383 or k141_48_104. MetaNetX MNXR99549.
- Fusidic acid [periplasm] + H+ [periplasm] -> Fusidic acid [extracellular space] + H+ [cytosol]. Fusidic acid transport via TolC system, encoded by k141_15_185 and k141_56_182. MetaNetX MNXR99718.
- 5-Methylcytosine [extracellular space] <-> 5-Methylcytosine [periplasm]. Cytosine transport in via diffusion, no gene assigned.
- 1-O-methyl-Beta-D-glucuronate [extracellular space] <-> 1-O-methyl-Beta-D-glucuronate [periplasm]. 1-O-methyl-Beta-D-glucuronate via diffusion (extracellular), no gene assigned.
- M-Xylene [extracellular space] <-> M-Xylene [periplasm]. M xylene  outer membrane porin transport, no gene assigned. MetaNetX MNXR101794.
- Nitrogen [extracellular space] <-> Nitrogen [periplasm]. Nitrogen exchange, diffusion (extra-organism to periplasm), no gene assigned. MetaNetX MNXR101799.
- Pentanoate [extracellular space] <-> Pentanoate [periplasm]. Pentanoate transport via diffusion (extracellular to periplasm), no gene assigned. MetaNetX MNXR103320.
- P-methyltoluene [extracellular space] <-> P-methyltoluene [periplasm]. P xylene  outer membrane porin transport, no gene assigned. MetaNetX MNXR103388.
- H+ [periplasm] + Salmochelin-S4-Fe-III [extracellular space] -> H+ [cytosol] + Salmochelin-S4-Fe-III [periplasm]. Salmochelin S4 Fe III transport via ton system extracellular, encoded by k141_40_383 or k141_43_42 or k141_48_104. MetaNetX MNXR104258.
- H+ [periplasm] + Siroheme [extracellular space] -> H+ [cytosol] + Siroheme [periplasm]. Siroheme ton dependend transport system  extracellular to periplasm, encoded by k141_56_29.
- 2 4 6 Trinitrotoluene [extracellular space] -> 2 4 6 Trinitrotoluene [periplasm]. Trinitrotoluene transport via diffusion  extracellular to periplasm  irreversible, no gene assigned.
- Toluene [extracellular space] <-> Toluene [periplasm]. Toluene  outer membrane porin transport, no gene assigned. MetaNetX MNXR104917.
- H+ [periplasm] + Tetracycline [periplasm] -> H+ [cytosol] + Tetracycline [extracellular space]. Tetracycline transport via TolC system, encoded by k141_50_62 or (k141_15_185 and k141_56_182) or (k141_15_184 and k141_15_185 and k141_40_97). MetaNetX MNXR104977.
- Novobiocin [extracellular space] <-> Novobiocin [periplasm]. Novobiocin transport via diffusion (extracellular to periplasm), spontaneous (no gene). Rhea 35175, 35176; MetaNetX MNXR102008.
- H+ [periplasm] + Novobiocin [periplasm] -> H+ [cytosol] + Novobiocin [extracellular space]. Novobiocin transport via TolC system, encoded by k141_15_185 and k141_56_182. MetaNetX MNXR102009.
- Protoheme [periplasm] -> Protoheme [extracellular space]. Protoheme transport irreversible out via diffusion (periplasm to extracellular), no gene assigned. MetaNetX MNXR102625.
- H+ [periplasm] + Protoheme [extracellular space] -> H+ [cytosol] + Protoheme [periplasm]. Heme ton dependend transport system  extracellular to periplasm, encoded by k141_56_29.

Genes: k141_50_62, k141_15_185, k141_56_182, k141_15_184, k141_40_97, k141_43_213, k141_40_383, k141_48_104, k141_56_29, k141_43_42